Glyoxylate and dicarboxylate metabolism in Pseudomonas stutzeri (strain A1501)
Subsystem of Path2Models BMID000000141999, a genome-scale metabolic model of Pseudomonas stutzeri (strain A1501). It holds 32 reactions and 77 genes.
The model assigns no subsystems; reactions are grouped by the KEGG pathway of their KEGG reaction, so a group may be only a fragment of its pathway. Arrows are two-way because the pipeline did not curate directions.

1. isocitrate hydro-lyase (cis-aconitate-forming) (MNXR30609_i), EC 4.2.1.3
   H2O + cis-aconitate(3-) <-> isocitrate(3-)  (intracellular)
   Genes: PST_1846 or PST_2036 or PST_2046
   KEGG R01900

2. isocitrate glyoxylate-lyase (succinate-forming) (MNXR31733_i), EC 4.1.3.1
   isocitrate(3-) <-> succinate(2-) + glyoxylate  (intracellular)
   Genes: PST_2311
   KEGG R00479

3. acetyl-CoA:glyoxylate C-acetyltransferase (thioester-hydrolysing, carboxymethyl-forming) (MNXR3388_i), EC 2.3.3.9, 4.1.3.2
   H2O + acetyl-CoA(4-) + glyoxylate <-> H(+) + CoA + (S)-malate  (intracellular)
   Genes: PST_0435 or PST_3898 or MetaCyc_GJER_435_MONOMER or MetaCyc_GJER_3893_MONOMER
   KEGG R00472

4. (S)-Malate:CoA ligase (ADP-forming) (MNXR9750_i), EC 6.2.1.9
   CoA + ATP + (S)-malate <-> (S)-malyl-CoA + ADP + phosphate  (intracellular)
   Genes: MetaCyc_GJER_1877_MONOMER
   KEGG R01256

5. (3S)-3-carboxy-3-hydroxypropanoyl-CoA glyoxylate-lyase (acetyl-CoA-forming) (MNXR7109_i), EC 4.1.3.24
   acetyl-CoA(4-) + glyoxylate <-> (S)-malyl-CoA  (intracellular)
   KEGG R00473

6. (S)-malate:NAD+ oxidoreductase (MNXR3464_i), EC 1.1.1.299, 1.1.1.37, 1.1.1.38
   H(+) + NADH(2-) + oxaloacetate <-> NAD(+) + (S)-malate  (intracellular)
   KEGG R00342

7. D-Glycerate:NAD+ 2-oxidoreductase (MNXR2769_i), EC 1.1.1.26, 1.1.1.29, 1.1.1.79, 1.1.1.81
   H(+) + NADH(2-) + 3-hydroxypyruvate <-> D-glycerate + NAD(+)  (intracellular)
   Genes: PST_1117 or PST_1590 or PST_3117 or MetaCyc_GJER_1117_MONOMER
   KEGG R01388

8. D-Glycerate:NADP+ 2-oxidoreductase (MNXR3016_i), EC 1.1.1.79, 1.1.1.81, 1.1.1.92
   H(+) + 3-hydroxypyruvate + NADPH <-> D-glycerate + NADP(+)  (intracellular)
   Genes: PST_1590 or PST_3117 or PST_1117 or MetaCyc_GJER_3111_MONOMER
   KEGG R01392

9. (R)-Glycerate:NAD+ oxidoreductase (MNXR5147_i), EC 1.1.1.-, 1.1.1.60
   H(+) + NADH(2-) + 2-hydroxy-3-oxopropanoate <-> D-glycerate + NAD(+)  (intracellular)
   Genes: PST_3116 or MetaCyc_GJER_3110_MONOMER
   KEGG R01745

10. (R)-Glycerate:NADP+ oxidoreductase (MNXR6034_i), EC 1.1.1.60
   H(+) + 2-hydroxy-3-oxopropanoate + NADPH <-> D-glycerate + NADP(+)  (intracellular)
   Genes: PST_3116 or MetaCyc_GJER_3110_MONOMER
   KEGG R01747

11. ATP:(R)-glycerate 3-phosphotransferase (MNXR2756_i), EC 2.7.1.31
   H(+) + 3-phospho-D-glycerate + ADP <-> D-glycerate + ATP  (intracellular)
   Genes: MetaCyc_GJER_3111_MONOMER
   KEGG R01514

12. glycolate:NADP+ oxidoreductase (MNXR2760_i), EC 1.1.1.26, 1.1.1.79
   H(+) + NADPH + glyoxylate <-> glycolate + NADP(+)  (intracellular)
   Genes: PST_1590 or PST_0431 or PST_0432 or PST_0433 or PST_1117
   KEGG R00465

13. Glycolate:oxygen 2-oxidoreductase (MNXR2764_i), EC 1.1.3.-, 1.1.3.15
   hydrogen peroxide + glyoxylate <-> glycolate + dioxygen  (intracellular)
   Genes: PST_0431 or PST_0432 or PST_0433 or PST_1117 or PST_1590
   KEGG R00475

14. 2-Phosphoglycolate phosphohydrolase (MNXR4193_i), EC 3.1.3.18
   H2O + 2-phosphonatoglycolate(3-) <-> glycolate + phosphate  (intracellular)
   Genes: PST_0743 or PST_2324 or PST_2629 or MetaCyc_GJER_743_MONOMER or MetaCyc_GJER_2320_MONOMER
   KEGG R01334

15. Glycolate:NAD+ oxidoreductase (MNXR2759_i), EC 1.1.1.26, 1.1.1.29, 1.1.1.79
   H(+) + NADH(2-) + glyoxylate <-> glycolate + NAD(+)  (intracellular)
   Genes: PST_1117 or PST_0431 or PST_0432 or PST_0433 or PST_1590
   KEGG R00717

16. glycolate:acceptor 2-oxidoreductase (MNXR56637_i), EC 1.1.99.14
   AH2 + glyoxylate <-> glycolate + an oxidized electron acceptor  (intracellular)
   Genes: PST_0431 or PST_0432 or PST_0433 or PST_1117 or PST_1590 or MetaCyc_GJER_431_MONOMER or MetaCyc_GJER_433_MONOMER
   KEGG R00476

17. Formate:NAD+ oxidoreductase (MNXR2200_i), EC 1.2.1.2
   formate + NAD(+) <-> NADH(2-) + CO(2)  (intracellular)
   Genes: PST_0164 or PST_0165 or PST_0166 or PST_0167 or PST_2158
   KEGG R00519

18. glyoxylate carboxy-lyase (dimerizing; tartronate-semialdehyde-forming) (MNXR2736_i), EC 4.1.1.47
   H(+) + 2 glyoxylate <-> CO(2) + 2-hydroxy-3-oxopropanoate  (intracellular)
   Genes: PST_3114 or MetaCyc_GJER_3108_MONOMER
   KEGG R00013

19. hydroxypyruvate aldose-ketose-isomerase (MNXR3014_i), EC 5.3.1.22
   3-hydroxypyruvate <-> 2-hydroxy-3-oxopropanoate  (intracellular)
   Genes: PST_2973 or PST_3115 or MetaCyc_GJER_2968_MONOMER or MetaCyc_GJER_3109_MONOMER
   KEGG R01394

20. glycine synthase (MNXR2758_i), EC 1.4.4.2, 1.8.1.4, 2.1.2.10
   glycine + (6S)-5,6,7,8-tetrahydrofolate + NAD(+) <-> NADH(2-) + CO(2) + NH4(+) + (6R)-5,10-methylenetetrahydrofolate  (intracellular)
   Genes: PST_4063 or PST_4064 or MetaCyc_GJER_4057_MONOMER
   KEGG R01221

21. 5,10-Methylenetetrahydrofolate:glycine hydroxymethyltransferase (MNXR2619_i), EC 2.1.2.1
   (6R)-5,10-methylenetetrahydrofolate + H2O + glycine <-> L-serine + (6S)-5,6,7,8-tetrahydrofolate  (intracellular)
   Genes: PST_0940 or PST_4064 or MetaCyc_GJER_1369_MONOMER or MetaCyc_GJER_941_MONOMER
   KEGG R00945

22. L-Serine:glyoxylate aminotransferase (MNXR5465_i), EC 2.6.1.45
   L-serine + glyoxylate <-> glycine + 3-hydroxypyruvate  (intracellular)
   Genes: PST_0940
   KEGG R00588

23. 10-Formyltetrahydrofolate amidohydrolase (MNXR2317_i), EC 3.5.1.10
   H2O + 10-formyltetrahydrofolate(2-) <-> H(+) + formate + (6S)-5,6,7,8-tetrahydrofolate  (intracellular)
   Genes: PST_1165 or MetaCyc_GJER_1165_MONOMER
   KEGG R00944

24. L-Glutamate:ammonia ligase (ADP-forming) (MNXR32767_i), EC 6.3.1.2
   H(+) + L-glutamine zwitterion + ADP + phosphate <-> NH4(+) + ATP + L-glutamate  (intracellular)
   Genes: PST_0063 or PST_0065 or PST_0353 or PST_1993 or PST_0190 or MetaCyc_GJER_63_MONOMER or MetaCyc_GJER_65_MONOMER or MetaCyc_GJER_353_MONOMER or MetaCyc_GJER_1992_MONOMER
   KEGG R00253

25. hydrogen-peroxide:hydrogen-peroxide oxidoreductase (MNXR1045_i), EC 1.11.1.21, 1.11.1.6
   2 H2O + dioxygen <-> 2 hydrogen peroxide  (intracellular)
   Genes: PST_0039 or PST_0811 or PST_3568 or MetaCyc_GJER_92_MONOMER or MetaCyc_GJER_812_MONOMER or MetaCyc_GJER_1628_MONOMER or MetaCyc_GJER_3235_MONOMER or MetaCyc_GJER_3563_MONOMER or MetaCyc_GJER_39_MONOMER
   KEGG R00009

26. D-Ribulose 1,5-bisphosphate oxygenase (MNXR13127_i), EC 4.1.1.-, 4.1.1.39
   2 H(+) + 3-phospho-D-glycerate + 2-phosphonatoglycolate(3-) <-> D-ribulose 1,5-bisphosphate(4-) + dioxygen  (intracellular)
   Genes: PST_2945
   KEGG R03140

27. (R)-3-Hydroxybutanoyl-CoA:NADP+ oxidoreductase (MNXR11014_i), EC 1.1.1.36
   H(+) + acetoacetyl-CoA(4-) + NADPH <-> (R)-3-hydroxybutanoyl-CoA(4-) + NADP(+)  (intracellular)
   Genes: PST_0685
   KEGG R01977

28. (3R)-3-Hydroxybutanoyl-CoA hydro-lyase (MNXR154_i), EC 1.1.1.36, 4.2.1.55
   H2O + crotonoyl-CoA(4-) <-> (R)-3-hydroxybutanoyl-CoA(4-)  (intracellular)
   KEGG R03027

29. 4-hydroxy-2-oxoglutarate glyoxylate-lyase (pyruvate-forming) (MNXR1487_i), EC 4.1.1.3, 4.1.2.14, 4.1.3.16
   pyruvate + glyoxylate <-> 4-hydroxy-2-oxoglutarate(2-)  (intracellular)
   Genes: PST_2327 or PST_3495
   KEGG R00470

30. citrate hydro-lyase (cis-aconitate-forming) (MNXR443_i), EC 4.2.1.3, 4.2.1.4
   H2O + cis-aconitate(3-) <-> citrate  (intracellular)
   Genes: PST_1846 or PST_2036 or PST_2046 or MetaCyc_GJER_1845_MONOMER or MetaCyc_GJER_2034_MONOMER or MetaCyc_GJER_2044_MONOMER
   KEGG R01325

31. acetyl-CoA:oxaloacetate C-acetyltransferase (thioester-hydrolysing) (MNXR1298_i), EC 2.3.3.1, 2.3.3.3, 4.1.3.7
   H2O + acetyl-CoA(4-) + oxaloacetate <-> H(+) + CoA + citrate  (intracellular)
   Genes: PST_1870 or PST_1698 or MetaCyc_GJER_1869_MONOMER
   KEGG R00351

32. Acetyl-CoA:acetyl-CoA C-acetyltransferase (MNXR341_i), EC 2.3.1.16, 2.3.1.9
   CoA + acetoacetyl-CoA(4-) <-> 2 acetyl-CoA(4-)  (intracellular)
   Genes: PST_0684 or PST_1916 or PST_2502 or PST_3220
   KEGG R00238